One subsystem of Acacae.tcds.top4.gramPosN.cim8.manual (NoraBeier/cAAMsGEMs_of_SIHUMIx), a genome-scale metabolic model of an organism or community that the file does not name: 6 reactions and 1 gene.
The model file names no subsystems; reactions are grouped by the subsystem or pathway that their identifiers have in BiGG, VMH, KEGG or MetaCyc, so a group may be only a fragment of its pathway.

1. R 3 Hydroxyacid Acyl CoA Synthetase  C101
   3 Hydroxy 4Z decenic acid + ATP + Coenzyme A → 3 Hydroxy 4Z decenoyl CoA + AMP + Diphosphate  (cytosol)

2. 3 hydroxyacyl Coa dehydratase   R  3 hydroxy  4Z  decenyl CoA
   3 Hydroxy 4Z decenoyl CoA ⇌ 2 trans 4 cis decadienoyl CoA + H2O  (cytosol)

3. 3 hydroxyacyl Coa dehydratase   3R  3 hydroxyphenylheptanoyl CoA
   ⇌ H2O  (cytosol)
   Genes: lcl_CP036345_1_prot_QMW70506_1_795

4. 3 hydroxyacyl Coa dehydratase   3R  3 hydroxyhexanoyl CoA
   (R)-Hydroxyhexanoyl-CoA ⇌ H2O + Trans-Hex-2-enoyl-CoA  (cytosol)
   Genes: lcl_CP036345_1_prot_QMW70506_1_795

5. 3 hydroxyacyl Coa dehydratase   3R  3 hydroxyoctanoyl CoA
   (R)-Hydroxyoctanoyl-CoA ⇌ H2O + Trans-Oct-2-enoyl-CoA  (cytosol)
   Genes: lcl_CP036345_1_prot_QMW70506_1_795

6. 3 hydroxyacyl Coa dehydratase   3R  3 hydroxyheptanoyl CoA
   3 Hydroxyheptanoyl CoA ⇌ H2O + Hep 2 enoyl CoA  (cytosol)
   Genes: lcl_CP036345_1_prot_QMW70506_1_795

Subsystem: PHAs Metabolism